KBase model GCF_001274895.1: Glycerolipid metabolism
Organism: Corynebacterium lactis RW2-5
3 reactions and 5 genes.
The model file names no subsystems; reactions are grouped by the subsystem or pathway that their identifiers have in BiGG, VMH, KEGG or MetaCyc, so a group may be only a fragment of its pathway.

1. ATP:glycerol 3-phosphotransferase (rxn00615_c0), EC 2.7.1.30
   ATP + Glycerol <=> ADP + H+ + Glycerol-3-phosphate  (cytosol)
   Genes: CLAC_RS11755
   KEGG R00847

2. Glycerol:NAD+ oxidoreductase (rxn00763_c0), EC 1.1.1.-, 1.1.1.1, 1.1.1.21
   NAD + Glycerol <=> NADH + H+ + D-Glyceraldehyde  (cytosol)
   Genes: CLAC_RS11195
   KEGG R01036

3. D-Glyceraldehyde:NAD+ oxidoreductase (rxn01286_c0), EC 1.2.1.3
   H2O + NAD + D-Glyceraldehyde => NADH + 2 H+ + Glycerate  (cytosol)
   Genes: CLAC_RS08780 and CLAC_RS08280 and CLAC_RS11015
   KEGG R01752